One subsystem of Generated by homology with MetaCyc database (JunGeng/Microbiota-D3), a genome-scale metabolic model of Streptococcus gallolyticus subsp. gallolyticus DSM 16831: 20 reactions and 21 genes.

1. lysinemdashtRNA ligase, EC 6.1.1.6
   ATP + L-lysine + LYS-tRNAs → AMP + Charged-LYS-tRNAs + diphosphate  (system)
   Genes: WP_061458263.1

2. valinemdashtRNA ligase, EC 6.1.1.9
   ATP + L-valine + VAL-tRNAs → AMP + Charged-VAL-tRNAs + diphosphate  (system)
   Genes: WP_077496389.1

3. histidinemdashtRNA ligase, EC 6.1.1.21
   ATP + L-histidine + HIS-tRNAs → AMP + Charged-HIS-tRNAs + diphosphate  (system)
   Genes: WP_061458175.1

4. threoninemdashtRNA ligase, EC 6.1.1.3
   ATP + L-threonine + THR-tRNAs → AMP + Charged-THR-tRNAs + diphosphate  (system)
   Genes: WP_077497425.1

5. glutamatemdashtRNA ligase;glutamyl-tRNAGlu synthetase, EC 6.1.1.17
   ATP + L-glutamate + GLT-tRNAs → AMP + Charged-GLT-tRNAs + diphosphate  (system)
   Genes: WP_012962565.1

6. asparaginemdashtRNA ligase;asparaginyl-tRNA synthetase, EC 6.1.1.22
   L-asparagine + ASN-tRNAs + ATP → AMP + Charged-ASN-tRNAs + diphosphate  (system)
   Genes: WP_012962204.1

7. methioninemdashtRNA ligase, EC 6.1.1.10
   ATP + ALA-tRNAs + L-methionine → AMP + Charged-MET-tRNAs + diphosphate  (system)
   Genes: WP_077497491.1

8. isoleucinemdashtRNA ligase, EC 6.1.1.5
   ATP + L-isoleucine + ILE-tRNAs → AMP + Charged-ILE-tRNAs + diphosphate  (system)
   Genes: WP_074656373.1

9. tryptophanmdashtRNA ligase, EC 6.1.1.2
   ATP + L-tryptophan + TRP-tRNAs → AMP + Charged-TRP-tRNAs + diphosphate  (system)
   Genes: WP_074658526.1

10. aspartyl-tRNAAsp synthetase;aspartatemdashtRNA ligase;aspartyl-tRNA synthetase, EC 6.1.1.12
   ASP-tRNAs + ATP + L-aspartate → AMP + Charged-ASP-tRNAs + diphosphate  (system)
   Genes: WP_077497934.1

11. methioninemdashtRNA ligase, EC 6.1.1.10
   ATP + ALA-tRNAs + L-methionine → AMP + L-methionyl-tRNA(fMet) + diphosphate  (system)
   Genes: WP_077497491.1

12. alaninemdashtRNA ligase, EC 6.1.1.7
   ALA-tRNAs + ATP + L-alanine → AMP + Charged-ALA-tRNAs + diphosphate  (system)
   Genes: WP_074656445.1

13. phenylalaninemdashtRNA ligase, EC 6.1.1.20
   ATP + L-phenylalanine + PHE-tRNAs → AMP + Charged-PHE-tRNAs + diphosphate  (system)
   Genes: pheS [WP_013642932.1] or WP_077496611.1

14. leucinemdashtRNA ligase, EC 6.1.1.4
   ATP + L-leucine + LEU-tRNAs → AMP + Charged-LEU-tRNAs + diphosphate  (system)
   Genes: leuS [WP_012961348.1]

15. tyrosinemdashtRNA ligase, EC 6.1.1.1
   ATP + L-tyrosine + TYR-tRNAs → AMP + Charged-TYR-tRNAs + diphosphate  (system)
   Genes: WP_077495917.1

16. glycinemdashtRNA ligase, EC 6.1.1.14
   ATP + glycine + GLY-tRNAs → AMP + Charged-GLY-tRNAs + diphosphate  (system)
   Genes: glyQ [WP_012961446.1] or WP_077496250.1

17. L-serine:tRNASer ligase (AMP-forming);seryl-tRNAser synthetase, EC 6.1.1.11
   ATP + L-serine + SER-tRNAs → AMP + Charged-SER-tRNAs + diphosphate  (system)
   Genes: serS [WP_009853423.1]

18. cysteinemdashtRNA ligase, EC 6.1.1.16
   ATP + L-cysteine + CYS-tRNAs → AMP + Charged-CYS-tRNAs + diphosphate  (system)
   Genes: WP_077496028.1

19. argininemdashtRNA ligase, EC 6.1.1.19
   L-arginine + ARG-tRNAs + ATP → AMP + Charged-ARG-tRNAs + diphosphate  (system)
   Genes: argS [WP_009855176.1]

20. prolinemdashtRNA ligase, EC 6.1.1.15
   ATP + L-proline + PRO-tRNAs → AMP + Charged-PRO-tRNAs + diphosphate  (system)
   Genes: WP_099046279.1

Subsystem: tRNA charging